Nitrogen cycle - Pseudomonas bambusae
KEGG pathway pbab01310
Organism: Pseudomonas bambusae (Prokaryotes > Bacteria > other Gammaproteobacteria > Pseudomonas)
Projected from a reference pathway through KEGG orthologs, so not all of it need apply to this organism.
Only part of this genome's gene assignments is listed here.
Class: Pathway map

[Dissimilatory nitrate reduction, nitrate => ammonia (module M00530, complete in this genome)]
(1) Nitrate => Nitrite. Nitrite + Acceptor + H2O <=> Nitrate + Reduced acceptor (R00798, EC 1.7.99.-). Catalysed by nitrate reductase / nitrite oxidoreductase, beta subunit: narH (AAEO81_16845); nitrate reductase gamma subunit: narI (AAEO81_16835). Alternatively: Nitrate + Hydroquinone <=> Nitrite + Quinone + H2O (R09497, EC 1.7.5.1). Catalysed by nitrate reductase / nitrite oxidoreductase, beta subunit: narH; nitrate reductase gamma subunit: narI.
(2) Nitrite => Ammonia. Ammonia + 3 NAD+ + 2 H2O <=> Nitrite + 3 NADH + 3 H+ (R00787, EC 1.7.1.15). Catalysed by nitrite reductase (NADH) small subunit: nirD (AAEO81_23925).

[Modules complete in this genome]
- Dissimilatory nitrate reduction, nitrate => ammonia (M00530)
